One subsystem of SRR9205656.asm1 (Gibbons-Lab/2021_microbiome_course_data), a genome-scale metabolic model of an organism or community that the file does not name: 18 reactions and 19 genes.
The model file names no subsystems; reactions are grouped by the subsystem or pathway that their identifiers have in BiGG, VMH, KEGG or MetaCyc, so a group may be only a fragment of its pathway.

- 2-Amino-4-hydroxy-6-(erythro-1,2,3-trihydroxypropyl)dihydropteridine triphosphate + 3 H2O => Dihydroneopterin + 2 H+ + 3 Phosphate in the cytosol. Alkaline phosphatase  Dihydroneopterin (EC 3.1.3.1), encoded by k141_100_44. KEGG R04620; MetaNetX MNXR139295.
- Folate + Nicotinamide adenine dinucleotide phosphate - reduced + H+ => 7,8-Dihydrofolate + Nicotinamide adenine dinucleotide phosphate in the cytosol. Folate reductase (EC 1.5.1.3), encoded by k141_116_215. Rhea 31103, 31104; KEGG R02236; MetaNetX MNXR97400.
- 5-Formiminotetrahydrofolate + 2 H+ => 5,10-Methenyltetrahydrofolate + Ammonium in the cytosol. Formimidoyltransferase cyclodeaminase reversible (EC 4.3.1.4), encoded by k141_112_18. Rhea 22736, 22737; KEGG R02302; MetaNetX MNXR99667.
- H2O + 5,10-Methenyltetrahydrofolate <=> 10-Formyltetrahydrofolate + H+ in the cytosol. Methenyltetrahydrofolate cyclohydrolase (EC 1.5.1.15, 3.5.4.9), encoded by k141_112_16 or k141_15_49 or k141_75_71. Rhea 23700, 23701; KEGG R01655; MetaNetX MNXR101748.
- 10-Formyltetrahydrofolate + H2O => Formate + H+ + 5,6,7,8-Tetrahydrofolate in the cytosol. Formyltetrahydrofolate deformylase (EC 3.5.1.10), encoded by k141_41_130. Rhea 19833, 19834; KEGG R00944; MetaNetX MNXR99669.
- ATP + Formate + 5,6,7,8-Tetrahydrofolate => 10-Formyltetrahydrofolate + ADP + Phosphate in the cytosol. Formate-tetrahydrofolate ligase (EC 6.3.4.3), encoded by k141_15_49 or k141_75_71. Rhea 20221, 20222; KEGG R00943; MetaNetX MNXR99672.
- Glycine + Nicotinamide adenine dinucleotide + 5,6,7,8-Tetrahydrofolate => CO2 + 5,10-Methylenetetrahydrofolate + Nicotinamide adenine dinucleotide - reduced + Ammonium in the cytosol. Glycine Cleavage System (EC 1.4.4.2, 1.8.1.4, 2.1.2.10), encoded by k141_20_4 or (k141_111_6 and k141_20_4 and k141_37_129 and k141_76_72). Rhea 27758, 27759; KEGG R01221; MetaNetX MNXR100330.
- 5,10-Methylenetetrahydrofolate + Nicotinamide adenine dinucleotide phosphate <=> 5,10-Methenyltetrahydrofolate + Nicotinamide adenine dinucleotide phosphate - reduced in the cytosol. Methylenetetrahydrofolate dehydrogenase (NADP) (EC 1.5.1.5), encoded by k141_15_49 or k141_75_71. Rhea 22812, 22813; KEGG R01220; MetaNetX MNXR101749.
- H2O + 5,10-Methenyltetrahydrofolate => 10-Formyltetrahydrofolate + H+ in the cytosol. Methenyltetrahydrofolate cyclohydrolase (EC 1.5.1.15, 3.5.4.9), encoded by k141_15_49. Rhea 23700, 23701; KEGG R01655; MetaNetX MNXR101748.
- H2O + 5,10-Methenyltetrahydrofolate => 5-Formyltetrahydrofolate + H+ in the cytosol. Tetrahydrofolate aminomethyltransferase (EC 2.1.2.10), encoded by k141_75_70. Rhea 34767, 34768; KEGG R02300; MetaNetX MNXR99614.
- 5-Formyltetrahydrofolate + H+ => H2O + 5,10-Methenyltetrahydrofolate in the cytosol. Aminomethyltransferase (EC 2.1.2.10), encoded by k141_111_6. Rhea 34767, 34768; KEGG R02300; MetaNetX MNXR99614.
- 5-Formyltetrahydrofolate + ATP => ADP + 5,10-Methenyltetrahydrofolate + Phosphate in the cytosol. 5 formethyltetrahydrofolate cyclo ligase (EC 6.3.3.2), encoded by k141_17_79. Rhea 10488, 10489; KEGG R02301; MetaNetX MNXR99668.
- 5-Formyltetrahydrofolate + L-Glutamate => N-Formyl-L-glutamate + 5,6,7,8-Tetrahydrofolate in the cytosol. 5-Formyltetrahydrofolate (EC 2.1.2.5), encoded by k141_112_18. Rhea 23240, 23241; KEGG R03189; MetaNetX MNXR100282.
- 5,10-Methylenetetrahydrofolate + Nicotinamide adenine dinucleotide => 5,10-Methenyltetrahydrofolate + Nicotinamide adenine dinucleotide - reduced in the cytosol. Methylenetetrahydrofolate dehydrogenase  NAD (EC 1.5.1.15), encoded by k141_15_49 or k141_29_280. Rhea 22892, 22893; KEGG R01218; MetaNetX MNXR101750.
- 2 H+ + 5,10-Methylenetetrahydrofolate + Nicotinamide adenine dinucleotide - reduced => 5-Methyltetrahydrofolate + Nicotinamide adenine dinucleotide in the cytosol. 5,10-methylenetetrahydrofolate reductase (NADH) (EC 1.5.1.20), encoded by k141_38_4. Rhea 19821, 19822; KEGG R07168; MetaNetX MNXR101751.
- 2 H+ + 5,10-Methylenetetrahydrofolate + Nicotinamide adenine dinucleotide phosphate - reduced => 5-Methyltetrahydrofolate + Nicotinamide adenine dinucleotide phosphate in the cytosol. 5 10 methylenetetrahydrofolatereductase  NADPH (EC 1.5.1.20), encoded by k141_38_4 or k141_88_85. Rhea 19817, 19818; KEGG R01224; MetaNetX MNXR101752.
- 2 Amino 4 hydroxy 6 hydroxymethyl 7 8 dihydropteridine + ATP => 2 Amino 4 hydroxy 6 hydroxymethyl 7 8 dihydropteridine diphosphate + AMP + H+ in the cytosol. 2-amino-4-hydroxy-6-hydroxymethyldihydropteridine diphosphokinase, encoded by k141_114_55 or k141_31_97 or k141_52_53. MetaNetX MNXR138523.
- 2 Amino 4 hydroxy 6 hydroxymethyl 7 8 dihydropteridine diphosphate + 4-Aminobenzoate => Dihydropteroate + Diphosphate in the cytosol. Dihydropteroate synthase (EC 2.5.1.15), encoded by k141_114_55. MetaNetX MNXR143108.

Genes: k141_100_44, k141_114_55, k141_116_215, k141_111_6, k141_112_18, k141_17_79, k141_41_130, k141_15_49, k141_75_71, k141_20_4, k141_37_129, k141_76_72, k141_31_97, k141_52_53, k141_112_16, k141_29_280, k141_38_4, k141_88_85, k141_75_70

Subsystem: Folate Metabolism